Path2Models BMID000000140370: Pyrimidine metabolism
Organism: Starkeya novella (strain ATCC 8093 / DSM 506 / CCM 1077 / IAM 12100 / NBRC 12443 / NCIB 9113)
61 reactions and 76 genes.
The model assigns no subsystems; reactions are grouped by the KEGG pathway of their KEGG reaction, so a group may be only a fragment of its pathway. Arrows are two-way because the pipeline did not curate directions.

1. ATP:UMP phosphotransferase, EC 2.7.4.14, 2.7.4.22, 2.7.4.25, 2.7.4.4
   UDP + ADP <-> ATP + UMP(2-)  (intracellular)
   Genes: Snov_1836 or Snov_3864 or MetaCyc_GCS4_774_MONOMER or MetaCyc_GCS4_1859_MONOMER or MetaCyc_GCS4_3913_MONOMER

2. UMP:diphosphate phospho-alpha-D-ribosyltransferase, EC 2.4.2.9
   uracil + 5-phosphoribosyl diphosphate <-> diphosphate(3-) + UMP(2-)  (intracellular)
   Genes: Snov_0098 or MetaCyc_GCS4_98_MONOMER

3. Orotidine-5'-phosphate:diphosphate phospho-alpha-D-ribosyl-transferase, EC 2.4.2.10
   orotate + 5-phosphoribosyl diphosphate <-> diphosphate(3-) + orotidine 5'-phosphate(3-)  (intracellular)
   Genes: Snov_1632 or MetaCyc_GCS4_1652_MONOMER

4. orotidine-5'-phosphate carboxy-lyase (UMP-forming), EC 4.1.1.23
   H(+) + orotidine 5'-phosphate(3-) <-> CO(2) + UMP(2-)  (intracellular)
   Genes: Snov_4023 or MetaCyc_GCS4_4072_MONOMER

5. N-Carbamoyl-beta-alanine amidohydrolase, EC 3.5.1.6
   2 H(+) + H2O + N-carbamoyl-beta-alaninate <-> CO(2) + beta-alanine zwitterion + NH4(+)  (intracellular)
   Genes: MetaCyc_GCS4_3534_MONOMER

6. CTP aminohydrolase, EC 3.5.4.13
   H(+) + H2O + CTP(3-) <-> UTP (3-) + NH4(+)  (intracellular)
   Genes: Snov_0687 or Snov_4485

7. UTP:ammonia ligase (ADP-forming), EC 6.3.4.2
   2 H(+) + CTP(3-) + ADP + phosphate <-> UTP (3-) + NH4(+) + ATP  (intracellular)
   Genes: Snov_1810

8. Cytosine aminohydrolase, EC 3.5.4.1
   H(+) + H2O + cytosine <-> NH4(+) + uracil  (intracellular)
   Genes: Snov_2304 or Snov_2842 or Snov_3614 or MetaCyc_GCS4_2334_MONOMER

9. dCTP aminohydrolase, EC 3.5.4.13, 3.5.4.14
   H(+) + H2O + dCTP(3-) <-> NH4(+) + dUTP(3-)  (intracellular)
   Genes: Snov_0687 or Snov_4485 or MetaCyc_GCS4_4536_MONOMER or MetaCyc_GCS4_696_MONOMER

10. dUTP nucleotidohydrolase, EC 3.6.1.19, 3.6.1.23
   H2O + dUTP(3-) <-> H(+) + diphosphate(3-) + dUMP  (intracellular)
   Genes: Snov_0297 or Snov_3839 or MetaCyc_GCS4_302_MONOMER

11. ATP:dUMP phosphotransferase, EC 2.7.4.14, 2.7.4.22, 2.7.4.25, 2.7.4.4, 2.7.4.9, 2.7.4.-
   dUDP + ADP <-> dUMP + ATP  (intracellular)
   Genes: Snov_1770

12. 5,10-Methylenetetrahydrofolate:dUMP C-methyltransferase, EC 2.1.1.45
   (6R)-5,10-methylenetetrahydrofolate + dUMP <-> dTMP + dihydrofolate(2-)  (intracellular)
   Genes: Snov_3097 or MetaCyc_GCS4_3131_MONOMER

13. ATP:dTMP phosphotransferase, EC 2.7.4.12, 2.7.4.9
   dTDP + ADP <-> dTMP + ATP  (intracellular)
   Genes: Snov_1770 or MetaCyc_GCS4_1793_MONOMER

14. Thymidylate 5'-phosphohydrolase, EC 3.1.3.35, 3.1.3.5
   H2O + dTMP <-> thymidine + phosphate  (intracellular)
   Genes: Snov_1880

15. thymidine:phosphate deoxy-alpha-D-ribosyltransferase, EC 2.4.2.2, 2.4.2.4
   thymidine + phosphate <-> thymine + 2-deoxy-alpha-D-ribose 1-phosphate(2-)  (intracellular)
   Genes: Snov_1187 or MetaCyc_GCS4_1198_MONOMER

16. deoxyuridine:orthophosphate 2-deoxy-D-ribosyltransferase, EC 2.4.2.1, 2.4.2.2, 2.4.2.23, 2.4.2.4
   2'-deoxyuridine + phosphate <-> uracil + 2-deoxy-alpha-D-ribose 1-phosphate(2-)  (intracellular)
   Genes: Snov_1187

17. uracil,FMNH2:oxygen oxidoreductase (uracil hydroxylating, ring-opening), EC 1.14.99.46
   H(+) + (Z)-3-ureidoacrylate peracid + flavin mononucleotide <-> uracil + FMNH2 + dioxygen  (intracellular)
   Genes: Snov_2128 or Snov_3377 or Snov_4173

18. 5,6-Dihydrouracil:NADP+ oxidoreductase, EC 1.3.1.1, 1.3.1.2
   H(+) + uracil + NADPH <-> NADP(+) + 5,6-dihydrouracil  (intracellular)

19. 5,6-Dihydrouracil amidohydrolase, EC 3.5.2.2
   H2O + 5,6-dihydrouracil <-> H(+) + N-carbamoyl-beta-alaninate  (intracellular)
   Genes: Snov_4180 or Snov_4266 or MetaCyc_GCS4_4229_MONOMER or MetaCyc_GCS4_4315_MONOMER

20. NADPH:oxidized-thioredoxin oxidoreductase, EC 1.6.4.5, 1.8.1.9
   H(+) + thioredoxin disulfide + NADPH <-> thioredoxin + NADP(+)  (intracellular)
   Genes: Snov_2363 or MetaCyc_GCS4_2393_MONOMER

21. 5,6-Dihydrothymine:NADP+ oxidoreductase, EC 1.3.1.2
   H(+) + thymine + NADPH <-> NADP(+) + 5,6-dihydrothymine  (intracellular)

22. 5,6-Dihydrothymine amidohydrolase, EC 3.5.2.2
   H2O + 5,6-dihydrothymine <-> H(+) + 3-ureido-isobutyrate  (intracellular)
   Genes: Snov_4180 or Snov_4266 or MetaCyc_GCS4_4229_MONOMER or MetaCyc_GCS4_4315_MONOMER

23. 2'-Deoxyuridine 5'-diphosphate:oxidized-thioredoxin 2'-oxidoreductase, EC 1.17.4.1
   thioredoxin + UDP <-> thioredoxin disulfide + H2O + dUDP  (intracellular)
   Genes: Snov_1319 or MetaCyc_GCS4_1330_MONOMER

24. ATP:dUDP phosphotransferase, EC 2.7.4.6
   H(+) + ATP + dUDP <-> dUTP(3-) + ADP  (intracellular)
   Genes: Snov_1106

25. 2'-Deoxycytidine diphosphate:oxidized-thioredoxin 2'-oxidoreductase, EC 1.17.4.1
   thioredoxin + CDP <-> thioredoxin disulfide + H2O + dCDP  (intracellular)
   Genes: Snov_1319

26. ATP:dCDP phosphotransferase, EC 2.7.4.6
   H(+) + ATP + dCDP <-> dCTP(3-) + ADP  (intracellular)
   Genes: Snov_1106 or MetaCyc_GCS4_1117_MONOMER

27. Deoxycytidine triphosphate:DNA deoxynucleotidyltransferase (DNA-directed), EC 2.7.7.7
   diphosphate(3-) + DNA <-> dCTP(3-) + DNA  (intracellular)
   Genes: Snov_0577 or Snov_1098 or Snov_1771 or Snov_1840 or Snov_3801 or Snov_3816 or Snov_3875 or Snov_4476

28. deoxythymidine triphosphate:DNA deoxynucleotidyltransferase (DNA-directed), EC 2.7.7.7
   diphosphate(3-) + DNA <-> dTTP(3-) + DNA  (intracellular)
   Genes: Snov_0577 or Snov_1098 or Snov_1771 or Snov_1840 or Snov_3801 or Snov_3816 or Snov_3875 or Snov_4476

29. ATP:dTDP phosphotransferase, EC 2.7.4.6
   H(+) + dTDP + ATP <-> dTTP(3-) + ADP  (intracellular)
   Genes: Snov_1106 or MetaCyc_GCS4_1117_MONOMER

30. ATP:dCMP phosphotransferase, EC 2.7.4.14, 2.7.4.25, 2.7.4.-
   dCDP + ADP <-> dCMP(2-) + ATP  (intracellular)
   Genes: Snov_3864 or MetaCyc_GCS4_3913_MONOMER

31. 2'-Deoxycytidine 5'-monophosphate phosphohydrolase, EC 3.1.3.-, 3.1.3.5
   H2O + dCMP(2-) <-> 2'-deoxycytidine + phosphate  (intracellular)
   Genes: Snov_1880

32. dCDP nucleotidohydrolase, EC 3.6.1.12, 3.6.1.15, 3.6.1.19, 3.6.1.6, 3.6.1.9
   H2O + dCDP <-> H(+) + dCMP(2-) + phosphate  (intracellular)
   Genes: Snov_3864

33. dCMP aminohydrolase, EC 3.5.4.12, 3.5.4.14
   H(+) + H2O + dCMP(2-) <-> NH4(+) + dUMP  (intracellular)
   Genes: MetaCyc_GCS4_3648_MONOMER or MetaCyc_GCS4_3840_MONOMER or MetaCyc_GCS4_3966_MONOMER

34. 5-Methylcytosine aminohydrolase, EC 3.5.4.1
   H(+) + H2O + 5-methylcytosine <-> NH4(+) + thymine  (intracellular)
   Genes: Snov_2304 or Snov_2842 or Snov_3614

35. Cytidine aminohydrolase, EC 3.5.4.5
   H(+) + H2O + cytidine <-> NH4(+) + uridine  (intracellular)

36. Uridine 5'-monophosphate phosphohydrolase, EC 3.1.3.1, 3.1.3.2, 3.1.3.25, 3.1.3.31, 3.1.3.5, 3.1.4.16
   H2O + UMP(2-) <-> uridine + phosphate  (intracellular)
   Genes: Snov_1880

37. GTP:uridine 5'-phosphotransferase, EC 2.7.1.48
   H(+) + uridine + GTP <-> H(+) + GDP(2-) + UMP(2-)  (intracellular)

38. GTP:cytidine 5'-phosphotransferase, EC 2.7.1.-, 2.7.1.48
   H(+) + cytidine + GTP <-> H(+) + GDP(2-) + CMP  (intracellular)

39. UDP-glucose glucophosphohydrolase, EC 3.6.1.45, 3.6.1.8, 3.6.1.9
   H2O + UDP-D-glucose(2-) <-> 2 H(+) + UMP(2-) + alpha-D-glucose 1-phosphate(2-)  (intracellular)
   Genes: Snov_1775

40. Uridine triphosphate pyrophosphohydrolase, EC 3.1.3.31, 3.1.4.1, 3.6.1.19, 3.6.1.23, 3.6.1.8, 3.6.1.9
   H(+) + diphosphate(3-) + UMP(2-) <-> UTP (3-) + H2O  (intracellular)
   Genes: Snov_1775 or Snov_3839

41. UTP:RNA uridylyltransferase, EC 2.7.7.48, 2.7.7.52, 2.7.7.6
   diphosphate(3-) + A 3'-phosphopolynucleotide <-> UTP (3-) + A 3'-phosphopolynucleotide  (intracellular)
   Genes: Snov_1438 or Snov_1439 or Snov_1472 or Snov_1629

42. polyribonucleotide:phosphate uridylyltransferase, EC 2.7.7.8
   UDP + A 3'-phosphopolynucleotide <-> A 3'-phosphopolynucleotide + phosphate  (intracellular)
   Genes: Snov_3897

43. CTP:RNA cytidylyltransferase (DNA-directed), EC 2.7.7.48, 2.7.7.6
   A 3'-phosphopolynucleotide + CTP(3-) <-> diphosphate(3-) + A 3'-phosphopolynucleotide  (intracellular)
   Genes: Snov_1438 or Snov_1439 or Snov_1472 or Snov_1629

44. polyribonucleotide:phosphate cytidylyltransferase, EC 2.7.7.8
   CDP + A 3'-phosphopolynucleotide <-> A 3'-phosphopolynucleotide + phosphate  (intracellular)
   Genes: Snov_3897

45. CTP diphosphohydrolase (diphosphate-forming), EC 3.6.1.-, 3.6.1.19, 3.6.1.8
   H2O + CTP(3-) <-> H(+) + diphosphate(3-) + CMP  (intracellular)
   Genes: Snov_1775

46. ATP:UDP phosphotransferase, EC 2.7.4.6
   H(+) + UDP + ATP <-> UTP (3-) + ADP  (intracellular)
   Genes: Snov_1106 or MetaCyc_GCS4_1117_MONOMER

47. UTP:L-glutamine amido-ligase (ADP-forming), EC 6.3.4.2
   2 H(+) + CTP(3-) + ADP + L-glutamate + phosphate <-> UTP (3-) + H2O + ATP + L-glutamine zwitterion  (intracellular)
   Genes: Snov_1810 or MetaCyc_GCS4_1833_MONOMER

48. hydrogen-carbonate:L-glutamine amido-ligase (ADP-forming, carbamate-phosphorylating), EC 6.3.5.5
   H2O + 2 ATP + L-glutamine zwitterion + bicarbonate <-> 2 H(+) + carbamoyl phosphate(2-) + 2 ADP + L-glutamate + phosphate  (intracellular)
   Genes: Snov_2354 or Snov_2356 or MetaCyc_GCS4_458_MONOMER or MetaCyc_GCS4_1591_MONOMER or MetaCyc_GCS4_2384_MONOMER or MetaCyc_GCS4_2386_MONOMER

49. carbamoyl-phosphate:L-aspartate carbamoyltransferase, EC 2.1.3.2
   H(+) + N-carbamoyl-L-aspartate(2-) + phosphate <-> carbamoyl phosphate(2-) + L-aspartate(1-)  (intracellular)
   Genes: Snov_1518 or MetaCyc_GCS4_1534_MONOMER

50. ATP:uridine 5'-phosphotransferase, EC 2.7.1.48
   H(+) + ADP + UMP(2-) <-> uridine + ATP  (intracellular)

51. Uridine:phosphate alpha-D-ribosyltransferase, EC 2.4.2.2, 2.4.2.3
   uridine + phosphate <-> uracil + alpha-D-ribose 1-phosphate(2-)  (intracellular)

52. ATP:thymidine 5'-phosphotransferase, EC 2.7.1.21
   H(+) + dTMP + ADP <-> ATP + thymidine  (intracellular)

53. (S)-dihydroorotate:fumarate oxidoreductase, EC 1.3.98.1
   orotate + succinate(2-) <-> (S)-dihydroorotate + fumarate(2-)  (intracellular)
   Genes: Snov_0065 or MetaCyc_GCS4_65_MONOMER

54. (S)-dihydroorotate amidohydrolase, EC 3.5.2.3
   H2O + (S)-dihydroorotate <-> H(+) + N-carbamoyl-L-aspartate(2-)  (intracellular)
   Genes: Snov_1517 or Snov_3877 or MetaCyc_GCS4_1533_MONOMER or MetaCyc_GCS4_3926_MONOMER

55. (S)-dihydroorotate:quinone oxidoreductase, EC 1.3.5.2
   orotate + a quinol <-> a quinone + (S)-dihydroorotate  (intracellular)
   Genes: Snov_0065

56. (S)-dihydroorotate:NAD+ oxidoreductase, EC 1.3.1.14, 1.3.3.2, 1.3.99.11
   H(+) + NADH(2-) + orotate <-> (S)-dihydroorotate + NAD(+)  (intracellular)
   Genes: Snov_0065

57. Cytidine-5'-monophosphate phosphohydrolase, EC 3.1.3.1, 3.1.3.2, 3.1.3.5
   H2O + CMP <-> cytidine + phosphate  (intracellular)
   Genes: Snov_1880

58. ATP:cytidine 5'-phosphotransferase, EC 2.7.1.-, 2.7.1.48, 2.7.1.76
   H(+) + CMP + ADP <-> ATP + cytidine  (intracellular)

59. ATP:CDP phosphotransferase, EC 2.7.4.3, 2.7.4.6
   H(+) + CDP + ATP <-> CTP(3-) + ADP  (intracellular)
   Genes: Snov_1106 or MetaCyc_GCS4_1117_MONOMER

60. CTP phosphohydrolase, EC 3.1.3.2, 3.1.3.8, 3.1.4.16, 3.1.4.37, 3.6.1.15, 3.6.1.28, 3.6.1.3, 3.6.1.5, 3.6.1.6, 3.6.1.9, 3.6.3.44, 3.6.4.1, 3.6.4.12, 3.6.4.13, 3.6.4.2, 3.6.4.8, 3.6.4.9
   H2O + CTP(3-) <-> H(+) + CDP + phosphate  (intracellular)

61. ATP:CMP phosphotransferase, EC 2.7.4.14, 2.7.4.25, 2.7.4.3
   CDP + ADP <-> ATP + CMP  (intracellular)
   Genes: Snov_3864 or MetaCyc_GCS4_3913_MONOMER